Cardiolipin Biosynthesis CL(a-13:0/i-15:0/a-21:0/i-19:0) (SMP0046307, PW047213)

Organism: Homo sapiens
Category: Disease

Description
Cardiolipin (CL) is an important component of the inner mitochondrial membrane where it constitutes about 20% of the total lipid composition. It is essential for the optimal function of numerous enzymes that are involved in mitochondrial energy metabolism. (Wikipedia) Cardiolipin biosynthesis occurs mainly in the mitochondria, but there also exists an alternative synthesis route for CDP-diacylglycerol that takes place in the endoplasmic reticulum. This second route may supplement this pathway. All membrane-localized enzymes are coloured dark green in the image. First, dihydroxyacetone phosphate (or glycerone phosphate) from glycolysis is used by the cytosolic enzyme glycerol-3-phosphate dehydrogenase [NAD(+)] to synthesize sn-glycerol 3-phosphate. Second, the mitochondrial outer membrane enzyme glycerol-3-phosphate acyltransferase esterifies an acyl-group to the sn-1 position of sn-glycerol 3-phosphate to form 1-acyl-sn-glycerol 3-phosphate (lysophosphatidic acid or LPA). Third, the enzyme 1-acyl-sn-glycerol-3-phosphate acyltransferase converts LPA into phosphatidic acid (PA or 1,2-diacyl-sn-glycerol 3-phosphate) by esterifying an acyl-group to the sn-2 position of the glycerol backbone. PA is then transferred to the inner mitochondrial membrane to continue cardiolipin synthesis. Fourth, magnesium-dependent phosphatidate cytidylyltransferase catalyzes the conversion of PA into CDP-diacylglycerol. Fifth, CDP-diacylglycerol--glycerol-3-phosphate 3-phosphatidyltransferase synthesizes phosphatidylglycerophosphate (PGP). Sixth, phosphatidylglycerophosphatase and protein-tyrosine phosphatase dephosphorylates PGP to form phosphatidylglycerol (PG). Last, cardiolipin synthase catalyzes the synthesis of cardiolipin by transferring a phosphatidyl group from a second CDP-diacylglycerol to PG. It requires a divalent metal cation cofactor. Newly synthesized cardiolipins undergo remodeling, a process carried out by the enzyme tafazzin. A mutated tafazzin gene disrupts this post-synthetic remodeling and causes Barth syndrome (BTHS), an X-linked human disease (PMID: 16973164). BTHS patients seem to lack acyl specificity and consequently, many potential cardiolipin species can exist (PMID: 16226238).

Proteins
Phosphatidate cytidylyltransferase 2 (CDS2, O95674); Cardiolipin synthase (CRLS1, Q9UJA2); CDP-diacylglycerol--glycerol-3-phosphate 3-phosphatidyltransferase, mitochondrial (PGS1, Q32NB8); Glycerol-3-phosphate acyltransferase 1, mitochondrial (GPAM, Q9HCL2); Glycerol-3-phosphate dehydrogenase [NAD(+)], cytoplasmic (GPD1, P21695); Phosphatidylglycerophosphatase and protein-tyrosine phosphatase 1 (PTPMT1, Q8WUK0); 1-acyl-sn-glycerol-3-phosphate acyltransferase epsilon (AGPAT5, Q9NUQ2)

Metabolites
Anteisotridecanoyl-CoA; CDP-DG(a-13:0/i-15:0); CDP-DG(a-21:0/i-19:0); CL(a-13:0/i-15:0/a-21:0/i-19:0); Coenzyme A; Cytidine monophosphate; Cytidine triphosphate; Dihydroxyacetone phosphate; Glycerol 3-phosphate; Hydrogen Ion; Isopentadecanoyl-CoA; LPA(a-13:0/0:0); NAD; NADH; PA(a-13:0/i-15:0); PG(a-13:0/i-15:0); PGP(a-13:0/i-15:0); Phosphate; Pyrophosphate; Water

Reactions and transport
1. NADH + Dihydroxyacetone phosphate + Hydrogen Ion => NAD + Glycerol 3-phosphate; catalyst: Glycerol-3-phosphate dehydrogenase [NAD(+)], cytoplasmic (GPD1)
2. Anteisotridecanoyl-CoA + Glycerol 3-phosphate => Coenzyme A + LPA(a-13:0/0:0); catalyst: Glycerol-3-phosphate acyltransferase 1, mitochondrial (GPAM)
3. Isopentadecanoyl-CoA + LPA(a-13:0/0:0) => Coenzyme A + PA(a-13:0/i-15:0); catalyst: 1-acyl-sn-glycerol-3-phosphate acyltransferase epsilon (AGPAT5)
4. Cytidine triphosphate + PA(a-13:0/i-15:0) => CDP-DG(a-13:0/i-15:0) + Pyrophosphate; catalyst: Phosphatidate cytidylyltransferase 2 (CDS2); EC 2.7.7.41
5. CDP-DG(a-13:0/i-15:0) + Glycerol 3-phosphate => Cytidine monophosphate + PGP(a-13:0/i-15:0); catalyst: CDP-diacylglycerol--glycerol-3-phosphate 3-phosphatidyltransferase, mitochondrial (PGS1); EC 2.7.8.5
6. Water + PGP(a-13:0/i-15:0) => PG(a-13:0/i-15:0) + Phosphate; catalyst: Phosphatidylglycerophosphatase and protein-tyrosine phosphatase 1 (PTPMT1)
7. CDP-DG(a-21:0/i-19:0) + PG(a-13:0/i-15:0) => CL(a-13:0/i-15:0/a-21:0/i-19:0) + Cytidine monophosphate; catalyst: Cardiolipin synthase (CRLS1)

Linked pathways
Glycolysis via Dihydroxyacetone phosphate

References
PMID 16678169, PMID 21173190, PMID 22409430, PMID 18238778, PMID 16460752, PMID 24549054, PMID 7772607, PMID 14702039, PMID 17974005